A KEGG organism pathway
Organism: Cronobacter sakazakii ATCC 29544 (Prokaryotes > Bacteria > Enterobacteria > Cronobacter)
Projected from a reference pathway through KEGG orthologs, so not all of it need apply to this organism.

[Reaction sequence 1]
1) L-Aspartate => 4-Phospho-L-aspartate. ATP + L-Aspartate <=> ADP + 4-Phospho-L-aspartate (R00480, EC 2.7.2.4). Catalysed by aspartate kinase: CSK29544_01352; bifunctional aspartokinase / homoserine dehydrogenase 1: CSK29544_00266; bifunctional aspartokinase / homoserine dehydrogenase 2: CSK29544_00770.
2) 4-Phospho-L-aspartate => L-Aspartate 4-semialdehyde. L-Aspartate 4-semialdehyde + Orthophosphate + NADP+ <=> 4-Phospho-L-aspartate + NADPH + H+ (R02291, EC 1.2.1.11). Catalysed by aspartate-semialdehyde dehydrogenase: CSK29544_01197.
3) L-Aspartate 4-semialdehyde <=> L-Homoserine. L-Homoserine + NAD+ <=> L-Aspartate 4-semialdehyde + NADH + H+ (R01773, EC 1.1.1.3). Catalysed by bifunctional aspartokinase / homoserine dehydrogenase 1: CSK29544_00266; bifunctional aspartokinase / homoserine dehydrogenase 2: CSK29544_00770. Alternatively: L-Homoserine + NADP+ <=> L-Aspartate 4-semialdehyde + NADPH + H+ (R01775, EC 1.1.1.3). Catalysed by bifunctional aspartokinase / homoserine dehydrogenase 1: CSK29544_00266; bifunctional aspartokinase / homoserine dehydrogenase 2: CSK29544_00770.
4) L-Homoserine => O-Phospho-L-homoserine. ATP + L-Homoserine <=> ADP + O-Phospho-L-homoserine (R01771, EC 2.7.1.39). Catalysed by homoserine kinase: CSK29544_00265.
5) O-Phospho-L-homoserine => L-Threonine. O-Phospho-L-homoserine + H2O <=> L-Threonine + Orthophosphate (R01466, EC 4.2.3.1). Catalysed by threonine synthase: CSK29544_00264.

[Reaction sequence 2]
1) 3-Phospho-D-glycerate <=> 3-Phosphonooxypyruvate. 3-Phospho-D-glycerate + NAD+ <=> 3-Phosphonooxypyruvate + NADH + H+ (R01513, EC 1.1.1.95). Catalysed by D-3-phosphoglycerate dehydrogenase / 2-oxoglutarate reductase: CSK29544_01679.
2) 3-Phosphonooxypyruvate <=> O-Phospho-L-serine. O-Phospho-L-serine + 2-Oxoglutarate <=> 3-Phosphonooxypyruvate + L-Glutamate (R04173, EC 2.6.1.52). Catalysed by phosphoserine aminotransferase: CSK29544_03744.
3) O-Phospho-L-serine => L-Serine. O-Phospho-L-serine + H2O <=> L-Serine + Orthophosphate (R00582, EC 3.1.3.3). Catalysed by phosphoserine phosphatase: CSK29544_00300.

[Reaction sequence 3]
1) Choline => Betaine aldehyde. Choline + Acceptor <=> Betaine aldehyde + Reduced acceptor (R01025, EC 1.1.99.1). Catalysed by choline dehydrogenase: CSK29544_03339.
2) Betaine aldehyde => Betaine. Betaine aldehyde + NAD+ + H2O <=> Betaine + NADH + 2 H+ (R02565, EC 1.2.1.8). Catalysed by betaine-aldehyde dehydrogenase: CSK29544_03338. Alternatively: Betaine aldehyde + NADP+ + H2O <=> Betaine + NADPH + 2 H+ (R02566, EC 1.2.1.8). Catalysed by betaine-aldehyde dehydrogenase: CSK29544_03338.

[Reaction sequence 4]
1) Glycine + Lipoylprotein <=> [Protein]-S8-aminomethyldihydrolipoyllysine + CO2 (R03425, EC 1.4.4.2). Catalysed by glycine cleavage system P protein (glycine dehydrogenase): CSK29544_01689.
2) [Protein]-S8-aminomethyldihydrolipoyllysine + Tetrahydrofolate <=> Dihydrolipoylprotein + 5,10-Methylenetetrahydrofolate + Ammonia (R04125, EC 2.1.2.10). Catalysed by glycine cleavage system T protein (aminomethyltransferase): CSK29544_01687.
3) Dihydrolipoylprotein => Lipoylprotein. Dihydrolipoylprotein + NAD+ <=> Lipoylprotein + NADH + H+ (R03815, EC 1.8.1.4). Catalysed by dihydrolipoyl dehydrogenase: CSK29544_00143.
4) From the substrate of step 2: Glycine + Tetrahydrofolate => Ammonia + 5,10-Methylenetetrahydrofolate. Glycine + Tetrahydrofolate + NAD+ <=> 5,10-Methylenetetrahydrofolate + Ammonia + CO2 + NADH + H+ (R01221, EC 1.4.1.27). Catalysed by glycine cleavage system P protein (glycine dehydrogenase): CSK29544_01689; dihydrolipoyl dehydrogenase: CSK29544_00143; glycine cleavage system T protein (aminomethyltransferase): CSK29544_01687; glycine cleavage system H protein: CSK29544_01688.

[Reaction sequence 5]
1) L-Serine + L-Homocysteine => L-Cystathionine. L-Serine + L-Homocysteine <=> L-Cystathionine + H2O (R01290, EC 4.2.1.22). Catalysed by cystathionine beta-synthase: CSK29544_04053.
2) L-Cystathionine <=> L-Cysteine. L-Cystathionine + H2O <=> L-Cysteine + Ammonia + 2-Oxobutanoate (R01001, EC 4.4.1.1). Catalysed by cystathionine gamma-lyase: CSK29544_04052.

[Further reactions]
  Glycine <=> L-Serine. 5,10-Methylenetetrahydrofolate + Glycine + H2O <=> Tetrahydrofolate + L-Serine (R00945, EC 2.1.2.1). Catalysed by glycine hydroxymethyltransferase: CSK29544_01921.
  L-Serine => Pyruvate. L-Serine <=> Pyruvate + Ammonia (R00220, EC 4.3.1.17, 4.3.1.19). Catalysed by L-serine dehydratase: CSK29544_01759, CSK29544_02742; threonine dehydratase: CSK29544_00741.
  L-Threonine <=> Glycine. L-Threonine <=> Glycine + Acetaldehyde (R00751, EC 4.1.2.48). Catalysed by threonine aldolase: CSK29544_03773.
  Glycine <=> L-2-Amino-3-oxobutanoic acid. Acetyl-CoA + Glycine <=> CoA + L-2-Amino-3-oxobutanoic acid (R00371, EC 2.3.1.29). Catalysed by glycine C-acetyltransferase: CSK29544_01035.
  Glycine <=> L-Allothreonine. L-Allothreonine <=> Glycine + Acetaldehyde (R06171, EC 4.1.2.48). Catalysed by threonine aldolase: CSK29544_03773.
  L-Allothreonine => L-2-Amino-3-oxobutanoic acid. L-Allothreonine + NADP+ <=> L-2-Amino-3-oxobutanoic acid + NADPH + H+ (R10851, EC 1.1.1.381). Catalysed by 3-hydroxy acid dehydrogenase / malonic semialdehyde reductase: CSK29544_03072.
  L-Threonine => 2-Oxobutanoate. L-Threonine <=> 2-Oxobutanoate + Ammonia (R00996, EC 4.3.1.19). Catalysed by threonine dehydratase: CSK29544_00741.
  L-Threonine => L-2-Amino-3-oxobutanoic acid. L-Threonine + NAD+ <=> L-2-Amino-3-oxobutanoic acid + NADH + H+ (R01465, EC 1.1.1.103). Catalysed by threonine 3-dehydrogenase: CSK29544_01036.
  L-Serine <=> D-Serine (R00589, EC 5.1.1.10). Catalysed by amino-acid racemase: CSK29544_01720.
  L-Serine => L-Cysteine. L-Serine + Hydrogen sulfide <=> L-Cysteine + H2O (R00891, EC 4.2.1.22). Catalysed by cystathionine beta-synthase: CSK29544_04053.
  L-Serine => Phosphatidylserine. CDP-diacylglycerol + L-Serine <=> CMP + Phosphatidylserine (R01800, EC 2.7.8.8). Catalysed by CDP-diacylglycerol---serine O-phosphatidyltransferase: CSK29544_01886.
  L-Serine => L-Tryptophan. L-Serine + Indoleglycerol phosphate <=> L-Tryptophan + D-Glyceraldehyde 3-phosphate + H2O (R02722, EC 4.2.1.20). Catalysed by tryptophan synthase alpha chain: CSK29544_02857; tryptophan synthase beta chain: CSK29544_02858.
  D-Glycerate <=> Hydroxypyruvate. D-Glycerate + NAD+ <=> Hydroxypyruvate + NADH + H+ (R01388, EC 1.1.1.81). Catalysed by glyoxylate/hydroxypyruvate/2-ketogluconate reductase: CSK29544_01096; glyoxylate/hydroxypyruvate reductase: CSK29544_03653.
  D-Glycerate <=> Hydroxypyruvate. D-Glycerate + NADP+ <=> Hydroxypyruvate + NADPH + H+ (R01392, EC 1.1.1.79, 1.1.1.81). Catalysed by glyoxylate/hydroxypyruvate/2-ketogluconate reductase: CSK29544_01096; glyoxylate/hydroxypyruvate reductase: CSK29544_03653.
  D-Glycerate => 2-Phospho-D-glycerate. D-Glycerate + ATP <=> 2-Phospho-D-glycerate + ADP (R08572, EC 2.7.1.165). Catalysed by glycerate 2-kinase: CSK29544_04074.
  2-Phospho-D-glycerate <=> 3-Phospho-D-glycerate (R01518, EC 5.4.2.11, 5.4.2.12). Catalysed by 2,3-bisphosphoglycerate-dependent phosphoglycerate mutase: CSK29544_03892; 2,3-bisphosphoglycerate-independent phosphoglycerate mutase: CSK29544_01040; 2,3-bisphosphoglycerate-dependent phosphoglycerate mutase: CSK29544_00276.

Name of this pathway: Glycine, serine and threonine metabolism - Cronobacter sakazakii ATCC 29544
KEGG pathway csj00260
Class: Metabolism > Amino acid metabolism

[Modules complete in this genome]
  Serine biosynthesis, glycerate-3P => serine (M00020)
  Cysteine biosynthesis, homocysteine + serine => cysteine (M00338)
  Threonine biosynthesis, aspartate => homoserine => threonine (M00018)
  Betaine biosynthesis, choline => betaine (M00555)
  Glycine cleavage system (M00621)
